One subsystem of The Consensus Genome-Scale Metabolic Model of Yeast (hongzhonglu/digital_cell_course), a genome-scale metabolic model of Saccharomyces cerevisiae S288C: 3 reactions and 1 gene.

1. ADP-ribose 2,3-cyclic phosphodiesterase, EC 3.1.4.37
   2',3'-cyclic AMP + H2O => adenosine 2'-phosphate + H+  (cytoplasm)
   Genes: CPD1
   Evidence: PMID 10734185
   Note: model.S(601,134) curated (PR #222)

2. cyclic phosphodiesterase, EC 3.1.4.37
   H2O + 2',3'-cyclic UMP => H+ + uridine 2'-phosphate  (cytoplasm)
   Genes: CPD1
   Note: added after the Biolog update (PR #149); rhea:37239;2',3'-cyclic UMP_P Source

3. cyclic phosphodiesterase, EC 3.1.4.37
   H2O + 2',3'-cyclic CMP => H+ + cytidine 2'-phosphate  (cytoplasm)
   Genes: CPD1
   Note: added after the Biolog update (PR #149); rhea:41956;cytidine 2'-phosphate_P Source

Subsystem: Cyclic nucleotide metabolism